SRR9206146.asm1 (Gibbons-Lab/2021_microbiome_course_data): Phenylalanine, tyrosine and tryptophan biosynthesis
Organism: an organism or community that the file does not name
3 reactions and 4 genes.
The model file names no subsystems; reactions are grouped by the subsystem or pathway that their identifiers have in BiGG, VMH, KEGG or MetaCyc, so a group may be only a fragment of its pathway.

- Chorismate + Ammonium → Anthranilate + H2O + H+ + Pyruvate in the cytosol. Anthranilate synthase 2 (EC 4.1.3.27), encoded by k141_209_4 or k141_209_5 or (k141_209_4 and k141_209_5). KEGG R00985; MetaNetX MNXR95844.
- L-Arogenate → CO2 + H2O + L-Phenylalanine in the cytosol. L-Arogenate hydro-lyase (EC 4.2.1.51, 4.2.1.91), encoded by k141_199_86. Rhea 12536, 12537; KEGG R00691; MetaNetX MNXR95958.
- Nicotinamide adenine dinucleotide phosphate + Quinate ⇌ 3-Dehydroquinate + H+ + Nicotinamide adenine dinucleotide phosphate - reduced in the cytosol. Quinate dehydrogenase  NADP, encoded by k141_60_62.

Genes: k141_209_4, k141_209_5, k141_199_86, k141_60_62